No description (dengxiao01/model_contorl): Reactions with no subsystem
Organism: Mycoplasmoides pneumoniae M129
77 reactions and 76 genes.

1. mnxr113698, EC 2.7.7.85
   3',3'-c-di-AMP + 2 diphosphate <-> 2 ATP  (generic compartment 1)
   Genes: dacB;MPN_244;K04_orf202;MP588
   Rhea 35655, 35656; KEGG R10342; MetaNetX MNXR113698

2. mnxr165396, EC 6.1.1.1
   tRNA(Tyr) + ATP + L-tyrosine <-> diphosphate + AMP + L-Tyrosyl-tRNA(Tyr)  (generic compartment 1)
   Genes: tyrS;MPN_669;MP173
   Rhea 10220, 10221; MetaNetX MNXR165396

3. mnxr165425, EC 6.1.1.9
   tRNA(Val) + L-valine + ATP <-> diphosphate + AMP + L-Valyl-tRNA(Val)  (generic compartment 1)
   Genes: valS;MPN_480;MP361
   Rhea 10704, 10705; MetaNetX MNXR165425

4. mnxr165442, EC 6.1.1.5
   tRNA(Ile) + ATP + L-isoleucine <-> diphosphate + AMP + L-Isoleucyl-tRNA(Ile)  (generic compartment 1)
   Genes: ileS;MPN_520;MP322
   Rhea 11060, 11061; MetaNetX MNXR165442

5. mnxr165450, EC 6.1.1.22
   tRNA(Asn) + L-asparagine + ATP <-> diphosphate + AMP + L-Asparaginyl-tRNA(Asn)  (generic compartment 1)
   Genes: asnS;MPN_252;MP580
   Rhea 11180, 11181; MetaNetX MNXR165450

6. mnxr165672, EC 6.3.5.6
   L-aspartyl-tRNA(Asn) + L-glutamine + ATP + H2O <-> ADP + L-glutamate + L-Asparaginyl-tRNA(Asn) + phosphate  (generic compartment 1)
   Genes: gatB;MPN_238;MP593
   Rhea 14513, 14514; MetaNetX MNXR165672

7. mnxr165884, EC 6.3.5.7
   L-glutamyl-tRNA(Gln) + L-glutamine + ATP + H2O <-> ADP + L-glutamate + L-Glutaminyl-tRNA(Gln) + phosphate  (generic compartment 1)
   Genes: gatA;MPN_237;MP594 or gatB;MPN_238;MP593
   Rhea 17521, 17522; MetaNetX MNXR165884

8. mnxr166281, EC 6.1.1.17
   tRNA(Glu) + ATP + L-glutamate <-> diphosphate + AMP + L-Glutamyl-tRNA(Glu)  (generic compartment 1)
   Genes: gltX;MPN_678;MP164
   Rhea 23540, 23541; MetaNetX MNXR166281

9. mnxr165482, EC 6.1.1.4
   tRNA(Leu) + L-leucine + ATP <-> diphosphate + AMP + L-Leucyl-tRNA(Leu)  (generic compartment 1)
   Genes: leuS;MPN_384;MP453
   Rhea 11688, 11689; MetaNetX MNXR165482

10. mnxr165490, EC 5.3.1.9
   aldehydo-D-glucose 6-phosphate <-> keto-D-fructose 6-phosphate  (generic compartment 1)
   Genes: pgi;MPN_250;MP582
   Rhea 11816, 11817; MetaNetX MNXR165490

11. mnxr165522, EC 6.1.1.11
   tRNA(Ser) + ATP + L-serine <-> L-seryl-tRNA(Ser) + diphosphate + AMP  (generic compartment 1)
   Genes: serS;MPN_005;MP149
   Rhea 12292, 12293; MetaNetX MNXR165522

12. mnxr165537, EC 6.1.1.7
   tRNA(Ala) + L-alanine + ATP <-> diphosphate + AMP + L-Alanyl-tRNA(Ala)  (generic compartment 1)
   Genes: alaS;MPN_419;MP422
   Rhea 12540, 12541; MetaNetX MNXR165537

13. mnxr165651, EC 1.8.4.11
   [thioredoxin]-dithiol + L-methionyl-(S)-S-oxide-[protein] <-> [thioredoxin]-disulfide + L-methionyl-[protein] + H2O  (generic compartment 1)
   Genes: msrA;pmsR;MPN_607;MP235
   Rhea 14217, 14218; MetaNetX MNXR165651

14. mnxr166062, EC 1.8.4.11, 1.8.4.13
   [thioredoxin]-dithiol + L-methionine (S)-S-oxide <-> [thioredoxin]-disulfide + L-methionine + H2O  (generic compartment 1)
   Genes: msrA;pmsR;MPN_607;MP235
   Rhea 19993, 19994; MetaNetX MNXR166062

15. mnxr166087, EC 1.8.1.9
   [thioredoxin]-dithiol + NADP(+) <-> [thioredoxin]-disulfide + NADPH  (generic compartment 1)
   Genes: trxB;MPN_240;MP591
   Rhea 20345, 20346; MetaNetX MNXR166087

16. mnxr166263, EC 1.17.4.1
   [thioredoxin]-dithiol + a ribonucleoside 5'-diphosphate <-> [thioredoxin]-disulfide + a 2'-deoxyribonucleoside 5'-diphosphate + H2O  (generic compartment 1)
   Genes: nrdE;MPN_324;MP512 or nrdF;MPN_322;MP514
   Rhea 23252, 23253; MetaNetX MNXR166263

17. mnxr166328, EC 1.8.4.12
   [thioredoxin]-dithiol + L-methionyl-(R)-S-oxide-[protein] <-> [thioredoxin]-disulfide + L-methionyl-[protein] + H2O  (generic compartment 1)
   Genes: msrB;MPN_662;K05_orf151;MP180
   Rhea 24164, 24165; MetaNetX MNXR166328

18. mnxr165600, EC 6.1.1.10
   tRNA(Met) + ATP + L-methionine <-> diphosphate + AMP + L-Methionyl-tRNA (Met)  (generic compartment 1)
   Genes: metG;metS;MPN_023;MP131
   Rhea 13481, 13482; MetaNetX MNXR165600

19. mnxr165659, EC 6.1.1.15
   tRNA(Pro) + L-proline + ATP <-> diphosphate + AMP + L-Prolyl-tRNA(Pro)  (generic compartment 1)
   Genes: proS;MPN_402;MP436
   Rhea 14305, 14306; MetaNetX MNXR165659

20. mnxr165699, EC 1.8.1.4
   (R)-N(6)-lipoyl-L-lysyl-[protein] + NADH <-> (R)-N(6)-dihydrolipoyl-L-lysyl-[protein] + NAD(+)  (generic compartment 1)
   Genes: pdhD;MPN_390;MP448
   Rhea 15045, 15046; MetaNetX MNXR165699

21. mnxr165845, EC 2.3.1.12
   (R)-N(6)-dihydrolipoyl-L-lysyl-[protein] + acetyl-CoA <-> (R)-N(6)-(S(8)-acetyldihydrolipoyl)-L-lysyl-[protein] + CoA  (generic compartment 1)
   Genes: pdhC;MPN_391;MP447
   Rhea 17017, 17018; MetaNetX MNXR165845

22. mnxr192328, EC 1.7.1.17, 1.7.1.6
   2 NADH + 2-(4-dimethylaminophenyl)diazenylbenzoate + 2 H(+) <-> anthranilate + N,N-dimethyl-1,4-phenylenediamine + 2 NAD(+)  (generic compartment 1)
   Genes: azoR;MPN_479;MP362
   Rhea 55872, 55873; KEGG R12035; MetaNetX MNXR192328

23. mnxr194530
   NADH + 2 a quinone <-> 2 a 1,4-benzosemiquinone + NAD(+)  (generic compartment 1)
   Genes: azoR;MPN_479;MP362
   Rhea 65952, 65953; MetaNetX MNXR194530

24. mnxr165773, EC 6.1.1.14
   tRNA(Gly) + glycine + ATP <-> diphosphate + AMP + Glycyl-tRNA(Gly)  (generic compartment 1)
   Genes: glyQS;glyS;MPN_354;MP482
   Rhea 16013, 16014; MetaNetX MNXR165773

25. mnxr165788, EC 2.7.7.41
   CTP + a 1,2-diacyl-sn-glycero-3-phosphate <-> a CDP-1,2-diacyl-sn-glycerol + diphosphate  (generic compartment 1)
   Genes: cdsA;MPN_637;MP205
   Rhea 16229, 16230; MetaNetX MNXR165788

26. mnxr189950, EC 2.7.8.5
   CMP + 1,2-diacyl-sn-glycero-3-phospho-(1'-sn-glycero-3'-phosphate) <-> a CDP-1,2-diacyl-sn-glycerol + sn-glycerol 3-phosphate  (generic compartment 1)
   Genes: pgsA;MPN_253;MP579
   Rhea 12593, 12594; MetaNetX MNXR189950

27. mnxr165866, EC 2.4.1.336
   UDP + a 1,2-diacyl-3-O-(beta-D-glucopyranosyl)-sn-glycerol <-> UDP-alpha-D-glucose + a 1,2-diacyl-sn-glycerol  (generic compartment 1)
   Genes: MPN_483;MP359;P01_orf341
   Rhea 17285, 17286; MetaNetX MNXR165866

28. mnxr170130
   UDP + a 1,2-diacyl-3-O-[beta-D-glucopyranosyl-(1->6)-beta-D-galactopyranosyl]-sn-glycerol <-> UDP-alpha-D-glucose + a 1,2-diacyl-3-O-(beta-D-galactosyl)-sn-glycerol  (generic compartment 1)
   Genes: MPN_483;MP359;P01_orf341
   Rhea 53752, 53753; MetaNetX MNXR170130

29. mnxr165695, EC 2.4.1.46
   UDP + a 1,2-diacyl-3-O-(beta-D-galactosyl)-sn-glycerol <-> UDP-alpha-D-galactose + a 1,2-diacyl-sn-glycerol  (generic compartment 1)
   Genes: MPN_483;MP359;P01_orf341
   Rhea 14945, 14946; MetaNetX MNXR165695

30. mnxr170129
   UDP + a 1,2-diacyl-3-O-[beta-D-galactosyl-(1->6)-beta-D-galactosyl]-sn-glycerol <-> UDP-alpha-D-galactose + a 1,2-diacyl-3-O-(beta-D-galactosyl)-sn-glycerol  (generic compartment 1)
   Genes: MPN_483;MP359;P01_orf341
   Rhea 53748, 53749; MetaNetX MNXR170129

31. mnxr165870, EC 6.1.1.21
   tRNA(His) + L-histidine + ATP <-> diphosphate + AMP + L-Histidyl-tRNA(His)  (generic compartment 1)
   Genes: hisS;MPN_045;MP109
   Rhea 17313, 17314; MetaNetX MNXR165870

32. mnxr165918, EC 2.7.11.1, 2.7.11.11, 2.7.11.12, 2.7.11.13, 2.7.11.17, 2.7.11.21, 2.7.11.22, 2.7.11.24, 2.7.11.25, 2.7.12.1, 2.7.12.2
   O-phospho-L-seryl-[protein] + ADP <-> L-seryl-[protein] + ATP  (generic compartment 1)
   Genes: MPN_248;MP584
   Rhea 17989, 17990; MetaNetX MNXR165918

33. mnxr166103, EC 3.1.3.16
   O-phospho-L-seryl-[protein] + H2O <-> L-seryl-[protein] + phosphate  (generic compartment 1)
   Genes: MPN_247;MP585
   Rhea 20629, 20630; MetaNetX MNXR166103

34. mnxr166021, EC 6.1.1.20
   tRNA(Phe) + ATP + L-phenylalanine <-> diphosphate + AMP + L-Phenylalanyl-tRNA(Phe)  (generic compartment 1)
   Genes: pheS;MPN_105;MP049 or pheT;MPN_106;MP048
   Rhea 19413, 19414; MetaNetX MNXR166021

35. mnxr166034, EC 6.1.1.12
   tRNA(Asp) + L-aspartate + ATP <-> diphosphate + AMP + L-Aspartyl-tRNA(Asp)  (generic compartment 1)
   Genes: aspS;MPN_046;MP108
   Rhea 19649, 19650; MetaNetX MNXR166034

36. mnxr166040, EC 2.3.1.51
   a 1,2-diacyl-sn-glycero-3-phosphate + CoA <-> a 1-acyl-sn-glycero-3-phosphate + an acyl-CoA  (generic compartment 1)
   Genes: plsC;MPN_299;MP537
   Rhea 19709, 19710; MetaNetX MNXR166040

37. mnxr166047, EC 2.4.2.1
   alpha-D-ribose 1-phosphate + a purine nucleobase <-> a purine D-ribonucleoside + phosphate  (generic compartment 1)
   Genes: deoD;MPN_062;MP092
   Rhea 19805, 19806; MetaNetX MNXR166047

38. mnxr166084, EC 6.1.1.19
   tRNA(Arg) + ATP + L-arginine <-> diphosphate + AMP + L-Arginyl-tRNA(Arg)  (generic compartment 1)
   Genes: argS;MPN_556;MP286
   Rhea 20301, 20302; MetaNetX MNXR166084

39. mnxr166108, EC 6.1.1.6
   L-lysyl-tRNA(Lys) + diphosphate + AMP <-> tRNA(Lys) + L-lysine + ATP  (generic compartment 1)
   Genes: lysS;MPN_277;MP558
   Rhea 20792, 20793; MetaNetX MNXR166108

40. mnxr168393, EC 6.3.4.19
   cytidine(34) in tRNA(Ile2) + L-lysine + ATP <-> lysidine(34) in tRNA(Ile2) + diphosphate + AMP  (generic compartment 1)
   Genes: tilS;MPN_222;MP609
   Rhea 43744, 43745; MetaNetX MNXR168393

41. mnxr166137, EC 2.7.7.48, 2.7.7.6
   RNA(n) + a ribonucleoside 5'-triphosphate <-> RNA(n+1) + diphosphate  (generic compartment 1)
   Genes: rpoA;MPN_191;MP640 or rpoB;MPN_516;MP326 or rpoC;MPN_515;MP327
   Rhea 21248, 21249; MetaNetX MNXR166137

42. mnxr166205, EC 5.4.99.12
   uridine(38/39/40) in tRNA <-> pseudouridine(38/39/40) in tRNA  (generic compartment 1)
   Genes: truA;hisT;MPN_196;MP635
   Rhea 22376, 22377; MetaNetX MNXR166205

43. mnxr166212, EC 2.7.7.31, 2.7.7.49, 2.7.7.7
   DNA(n) + a 2'-deoxyribonucleoside 5'-triphosphate <-> DNA(n+1) + diphosphate  (generic compartment 1)
   Genes: dnaE;MPN_378;MP459 or dnaX;MPN_618;MP224 or polC;MPN_034;MP120
   Rhea 22508, 22509; MetaNetX MNXR166212

44. mnxr166304, EC 2.7.3.9
   L-histidyl-[protein] + phosphoenolpyruvate <-> N(pros)-phospho-L-histidyl-[protein] + pyruvate  (generic compartment 1)
   Genes: ptsI;MPN_627;MP215
   Rhea 23880, 23881; MetaNetX MNXR166304

45. mnxr166005, EC 1.2.4.1
   [dihydrolipoyllysine-residue acetyltransferase]-(R)-N(6)-lipoyl-L-lysine + pyruvate <-> [dihydrolipoyllysine-residue acetyltransferase]-(R)-N(6)-(S(8)-acetyldihydrolipoyl)-L-lysine + CO2  (generic compartment 1)
   Genes: pdhA;MPN_393;MP445 or pdhB;MPN_392;MP446
   Rhea 19189, 19190; MetaNetX MNXR166005

46. mnxr166322, EC 6.1.1.2
   tRNA(Trp) + ATP + L-tryptophan <-> diphosphate + AMP + L-Tryptophanyl-tRNA(Trp)  (generic compartment 1)
   Genes: trpS;MPN_265;MP568
   Rhea 24080, 24081; MetaNetX MNXR166322

47. mnxr166331, EC 2.8.1.4
   2 oxidized [2Fe-2S]-[ferredoxin] + [ThiI sulfur-carrier protein]-L-cysteine + a 4-thiouridine in tRNA + diphosphate + AMP <-> 2 reduced [2Fe-2S]-[ferredoxin] + [ThiI sulfur-carrier protein]-S-sulfanyl-L-cysteine + a uridine in tRNA + ATP  (generic compartment 1)
   Genes: thiI;MPN_550;MP292
   Rhea 24176, 24177; MetaNetX MNXR166331

48. mnxr166347, EC 2.1.2.9
   N-formyl-L-methionyl-tRNA(fMet) + (6S)-5,6,7,8-tetrahydrofolate <-> L-methionyl-tRNA(fMet) + (6S)-10-formyltetrahydrofolate  (generic compartment 1)
   Genes: fmt;MPN_543;MP299
   Rhea 24380, 24381; MetaNetX MNXR166347

49. mnxr166349, EC 3.5.1.88
   N-terminal N-formyl-L-methionyl-[peptide] + H2O <-> N-terminal L-methionyl-[peptide] + formate  (generic compartment 1)
   Genes: def;MPN_245;MP587
   Rhea 24420, 24421; MetaNetX MNXR166349

50. mnxr166363, EC 6.1.1.3
   tRNA(Thr) + L-threonine + ATP <-> diphosphate + AMP + L-Threonyl-tRNA(Thr)  (generic compartment 1)
   Genes: thrS;MPN_553;MP289
   Rhea 24624, 24625; MetaNetX MNXR166363

51. mnxr167172, EC 2.4.2.1
   2-deoxy-alpha-D-ribose 1-phosphate + a purine nucleobase <-> a purine 2'-deoxy-D-ribonucleoside + phosphate  (generic compartment 1)
   Genes: deoD;MPN_062;MP092
   Rhea 36431, 36432; MetaNetX MNXR167172

52. mnxr167256, EC 2.3.1.234
   adenosine(37) in tRNA + L-threonylcarbamoyladenylate <-> N(6)-L-threonylcarbamoyladenosine(37) in tRNA + AMP  (generic compartment 1)
   Genes: tsaD;gcp;MPN_059;MP095
   Rhea 37059, 37060; MetaNetX MNXR167256

53. mnxr168153, EC 2.3.1.274
   a fatty acyl-[ACP] + phosphate <-> holo-[ACP] + an acyl phosphate  (generic compartment 1)
   Genes: plsX;MPN_546;MP296
   Rhea 42292, 42293; MetaNetX MNXR168153

54. mnxr165507, EC 2.7.8.7
   holo-[ACP] + adenosine 3',5'-bisphosphate <-> apo-[ACP] + CoA  (generic compartment 1)
   Genes: acpS;MPN_298;MP538
   Rhea 12068, 12069; MetaNetX MNXR165507

55. mnxr168189, EC 6.1.1.11
   tRNA(Sec) + ATP + L-serine <-> L-seryl-tRNA(Sec) + diphosphate + AMP  (generic compartment 1)
   Genes: serS;MPN_005;MP149
   Rhea 42580, 42581; MetaNetX MNXR168189

56. mnxr168426, EC 2.8.1.7
   [sulfur carrier]-SH + L-alanine <-> [sulfur carrier]-H + L-cysteine  (generic compartment 1)
   Genes: csd;MPN_487;MP355
   Rhea 43892, 43893; MetaNetX MNXR168426

57. mnxr165903, EC 6.1.1.16
   tRNA(Cys) + ATP + L-cysteine <-> diphosphate + AMP + L-Cysteinyl-tRNA(Cys)  (generic compartment 1)
   Genes: cysS;MPN_356;MP480
   Rhea 17773, 17774; MetaNetX MNXR165903

58. mnxr168911
   [HPr protein]-L-serine + ATP <-> [HPr protein]-O-phospho-L-serine + ADP  (generic compartment 1)
   Genes: hprK;ptsK;MPN_223;MP608
   Rhea 46600, 46601; MetaNetX MNXR168911

59. mnxr168912
   [HPr protein]-L-serine + diphosphate <-> [HPr protein]-O-phospho-L-serine + phosphate  (generic compartment 1)
   Genes: hprK;ptsK;MPN_223;MP608
   Rhea 46604, 46605; MetaNetX MNXR168912

60. mnxr168913, EC 2.7.11.1, 2.7.11.11, 2.7.11.12, 2.7.11.13, 2.7.11.17, 2.7.11.21, 2.7.11.22, 2.7.11.24, 2.7.11.25, 2.7.12.1, 2.7.12.2
   L-threonyl-[protein] + ATP <-> O-phospho-L-threonyl-[protein] + ADP  (generic compartment 1)
   Genes: MPN_248;MP584
   Rhea 46608, 46609; MetaNetX MNXR168913

61. mnxr168975, EC 3.1.3.16
   L-threonyl-[protein] + phosphate <-> O-phospho-L-threonyl-[protein] + H2O  (generic compartment 1)
   Genes: MPN_247;MP585
   Rhea 47004, 47005; MetaNetX MNXR168975

62. mnxr169196
   a uridine in RNA <-> a pseudouridine in RNA  (generic compartment 1)
   Genes: MPN_292;H10_orf309;MP543 or MPN_548;G12_orf326;MP294
   Rhea 48348, 48349; MetaNetX MNXR169196

63. mnxr169353, EC 6.3.1.20
   L-lysyl-[lipoyl-carrier protein] + ATP + (R)-lipoate <-> (R)-N(6)-lipoyl-L-lysyl-[lipoyl-carrier protein] + diphosphate + AMP  (generic compartment 1)
   Genes: lplA;MPN_389;MP449
   Rhea 49288, 49289; MetaNetX MNXR169353

64. mnxr170284, EC 3.1.1.29
   tRNA + an N-acyl-L-amino acid <-> N-acyl-L-alpha-aminoacyl-tRNA + H2O  (generic compartment 1)
   Genes: pth;MPN_221;MP610
   Rhea 54448, 54449; MetaNetX MNXR170284

65. mnxr170772, EC 2.5.1.145
   L-cysteinyl-[prolipoprotein] + 1,2-diacyl-sn-glycero-3-phospho-(1'-sn-glycerol) <-> S-1,2-diacyl-sn-glyceryl-L-cysteinyl-[prolipoprotein] + sn-glycerol 1-phosphate  (generic compartment 1)
   Genes: lgt;MPN_224;MP607
   Rhea 56712, 56713; MetaNetX MNXR170772

66. mnxr194631, EC 4.2.99.18
   phospho-5'-(DNA) + (DNA)-3'-(deoxyribonucleoside 5'-phosphate)-(2,3-dehydro-2,3-deoxyribose 5'-phosphate) <-> (DNA)-(deoxyribonucleoside 5'-phosphate)-(deoxyribose 5'-phosphate)-(deoxyribonucleoside 5'-phosphate)  (generic compartment 1)
   Genes: mutM;fpg;MPN_380;MP457
   Rhea 66592, 66593; MetaNetX MNXR194631

67. reac80699395
   [protein]-peptidylproline (omega=0) <-> [protein]-peptidylproline (omega=180)  (generic compartment 1)
   Genes: tig;MPN_331;MP505

68. mnxr165712, EC 2.1.1.72
   a 2'-deoxyadenosine in DNA + (S)-S-adenosyl-L-methionine <-> an N(6)-methyl-2'-deoxyadenosine in DNA + S-adenosyl-L-homocysteine  (generic compartment 1)
   Genes: MPN_342;H91_orf543;MP494 or MPN_108;C09_orf404;MP046 or MPN_111;C09_orf422;MP043 or MPN_198;GT9_orf319V;MP633
   Rhea 15197, 15198; MetaNetX MNXR165712

69. mnxr166032, EC 2.1.1.182
   adenosine(1518)/adenosine(1519) in 16S rRNA + 4 (S)-S-adenosyl-L-methionine <-> N(6)-dimethyladenosine(1518)/N(6)-dimethyladenosine(1519) in 16S rRNA + 4 S-adenosyl-L-homocysteine  (generic compartment 1)
   Genes: rsmA;ksgA;MPN_679;MP163
   Rhea 19609, 19610; MetaNetX MNXR166032

70. mnxr167225, EC 2.1.1.228
   guanosine(37) in tRNA + (S)-S-adenosyl-L-methionine <-> N(1)-methylguanosine(37) in tRNA + S-adenosyl-L-homocysteine  (generic compartment 1)
   Genes: trmD;MPN_659;MP183
   Rhea 36899, 36900; MetaNetX MNXR167225

71. mnxr168206, EC 2.1.1.33
   N(7)-methylguanosine(46) in tRNA + S-adenosyl-L-homocysteine <-> guanosine(46) in tRNA + (S)-S-adenosyl-L-methionine  (generic compartment 1)
   Genes: trmB;MPN_522;G12_orf210V;MP320
   Rhea 42708, 42709; MetaNetX MNXR168206

72. mnxr168243, EC 2.1.1.198
   2'-O-methylcytidine(1402) in 16S rRNA + S-adenosyl-L-homocysteine <-> cytidine(1402) in 16S rRNA + (S)-S-adenosyl-L-methionine  (generic compartment 1)
   Genes: rsmI;MPN_071;D09_orf276;MP084
   Rhea 42924, 42925; MetaNetX MNXR168243

73. mnxr168244, EC 2.1.1.199
   cytidine(1402) in 16S rRNA + (S)-S-adenosyl-L-methionine <-> N(4)-methylcytidine(1402) in 16S rRNA + S-adenosyl-L-homocysteine  (generic compartment 1)
   Genes: rsmH;mraW;MPN_315;MP521
   Rhea 42928, 42929; MetaNetX MNXR168244

74. mnxr168265, EC 2.1.1.207
   cytidine(34) in tRNA + (S)-S-adenosyl-L-methionine <-> 2'-O-methylcytidine(34) in tRNA + S-adenosyl-L-homocysteine  (generic compartment 1)
   Genes: MPN_521;G12_orf166b;MP321
   Rhea 43084, 43085; MetaNetX MNXR168265

75. mnxr168266, EC 2.1.1.207
   5-carboxymethylaminomethyluridine(34) in tRNA(Leu) + (S)-S-adenosyl-L-methionine <-> 5-carboxymethylaminomethyl-2'-O-methyluridine(34) in tRNA(Leu) + S-adenosyl-L-homocysteine  (generic compartment 1)
   Genes: MPN_521;G12_orf166b;MP321
   Rhea 43088, 43089; MetaNetX MNXR168266

76. mnxr168324
   S-sulfanyl-L-cysteinyl-[cysteine desulfurase] + [sulfur-carrier protein ThiS]-C-terminal Gly-Gly-AMP + AH2 <-> L-cysteinyl-[cysteine desulfurase] + [sulfur-carrier protein ThiS]-C-terminal Gly-NH-CH2-C(O)SH + A + AMP  (generic compartment 1)
   Genes: thiI;MPN_550;MP292
   Rhea 43340, 43341; MetaNetX MNXR168324

77. mnxr168982, EC 2.8.1.13
   L-cysteinyl-[protein] + 2-thiouridine(34) in tRNA + diphosphate + A + AMP <-> S-sulfanyl-L-cysteinyl-[protein] + uridine(34) in tRNA + AH2 + ATP  (generic compartment 1)
   Genes: mnmA;trmU;MPN_422;MP419
   Rhea 47032, 47033; MetaNetX MNXR168982

Genes: dacB;MPN_244;K04_orf202;MP588, tyrS;MPN_669;MP173, valS;MPN_480;MP361, ileS;MPN_520;MP322, asnS;MPN_252;MP580, leuS;MPN_384;MP453, pgi;MPN_250;MP582, acpS;MPN_298;MP538, serS;MPN_005;MP149, alaS;MPN_419;MP422, metG;metS;MPN_023;MP131, msrA;pmsR;MPN_607;MP235, proS;MPN_402;MP436, gatB;MPN_238;MP593, MPN_483;MP359;P01_orf341, pdhD;MPN_390;MP448, MPN_342;H91_orf543;MP494, MPN_108;C09_orf404;MP046, MPN_111;C09_orf422;MP043, MPN_198;GT9_orf319V;MP633, glyQS;glyS;MPN_354;MP482, cdsA;MPN_637;MP205, pdhC;MPN_391;MP447, hisS;MPN_045;MP109, gatA;MPN_237;MP594, cysS;MPN_356;MP480, MPN_248;MP584, pdhA;MPN_393;MP445, pdhB;MPN_392;MP446, pheS;MPN_105;MP049, pheT;MPN_106;MP048, rsmA;ksgA;MPN_679;MP163, aspS;MPN_046;MP108, plsC;MPN_299;MP537, deoD;MPN_062;MP092, argS;MPN_556;MP286, trxB;MPN_240;MP591, MPN_247;MP585, lysS;MPN_277;MP558, rpoA;MPN_191;MP640, rpoB;MPN_516;MP326, rpoC;MPN_515;MP327, truA;hisT;MPN_196;MP635, dnaE;MPN_378;MP459, dnaX;MPN_618;MP224, polC;MPN_034;MP120, nrdE;MPN_324;MP512, nrdF;MPN_322;MP514, gltX;MPN_678;MP164, ptsI;MPN_627;MP215, trpS;MPN_265;MP568, msrB;MPN_662;K05_orf151;MP180, thiI;MPN_550;MP292, fmt;MPN_543;MP299, def;MPN_245;MP587, thrS;MPN_553;MP289, trmD;MPN_659;MP183, tsaD;gcp;MPN_059;MP095, plsX;MPN_546;MP296, trmB;MPN_522;G12_orf210V;MP320, rsmI;MPN_071;D09_orf276;MP084, rsmH;mraW;MPN_315;MP521, MPN_521;G12_orf166b;MP321, tilS;MPN_222;MP609, csd;MPN_487;MP355, hprK;ptsK;MPN_223;MP608, mnmA;trmU;MPN_422;MP419, MPN_292;H10_orf309;MP543, MPN_548;G12_orf326;MP294, lplA;MPN_389;MP449, pth;MPN_221;MP610, lgt;MPN_224;MP607, pgsA;MPN_253;MP579, azoR;MPN_479;MP362, mutM;fpg;MPN_380;MP457, tig;MPN_331;MP505